One subsystem of KBase model GCF_000739085.1, a genome-scale metabolic model of Amycolatopsis methanolica 239: 10 reactions and 15 genes.
The model file names no subsystems; reactions are grouped by the subsystem or pathway that their identifiers have in BiGG, VMH, KEGG or MetaCyc, so a group may be only a fragment of its pathway.

reaction | equation | compartment | EC | gene rule | PMID
(S)-2-Aceto-2-hydroxybutanoate:NADP+ oxidoreductase (isomerizing) | 2-Aceto-2-hydroxybutanoate <-> (R)-3-Hydroxy-3-methyl-2-oxopentanoate | cytosol | 1.1.1.86, 5.4.99.3 | AMETH_RS23515 and AMETH_RS07540 | -
(R)-2,3-Dihydroxy-3-methylpentanoate:NADP+ oxidoreductase (isomerizing) | NADP + 2,3-Dihydroxy-3-methylvalerate <-> NADPH + H+ + (R)-3-Hydroxy-3-methyl-2-oxopentanoate | cytosol | 1.1.1.86 | AMETH_RS23515 and AMETH_RS07540 | -
L-Valine:pyruvate aminotransferase | Pyruvate + L-Valine <-> L-Alanine + 3-Methyl-2-oxobutanoate | cytosol | 2.6.1.66 | AMETH_RS34330 | -
acetyl-CoA:3-methyl-2-oxobutanoate C-acetyltransferase (thioester-hydrolysing, carboxymethyl-forming) | H2O + Acetyl-CoA + 3-Methyl-2-oxobutanoate -> CoA + H+ + 2-Isopropylmalate | cytosol | 2.3.3.13, 4.1.3.12 | AMETH_RS33385 and AMETH_RS27005 | -
2-Isopropylmalate hydro-lyase | 2-Isopropylmalate <-> H2O + 2-Isopropylmaleate | cytosol | 4.2.1.33 | AMETH_RS07650 or AMETH_RS07645 or (AMETH_RS07650 and AMETH_RS07645) | -
3-Isopropylmalate hydro-lyase | 3-Isopropylmalate <-> H2O + 2-Isopropylmaleate | cytosol | 4.2.1.33 | AMETH_RS07650 or AMETH_RS07645 or (AMETH_RS07650 and AMETH_RS07645) | -
3-Isopropylmalate:NAD+ oxidoreductase | NAD + 3-Isopropylmalate <-> NADH + H+ + 2-isopropyl-3-oxosuccinate | cytosol | 1.1.1.85 | AMETH_RS07560 and AMETH_RS11085 and AMETH_RS11745 | -
L-Isoleucine:NAD+ oxidoreductase(deaminating) | H2O + NAD + L-Isoleucine <-> NADH + NH3 + H+ + 3MOP | cytosol | 1.4.1.9 | AMETH_RS27600 and AMETH_RS27170 | -
(R)-2,3-Dihydroxy-3-methylpentanoate hydro-lyase | 2,3-Dihydroxy-3-methylvalerate -> H2O + 3MOP | cytosol | 4.2.1.9 | AMETH_RS18430 and AMETH_RS07500 and AMETH_RS32425 | -
(R)-2,3-Dihydroxy-3-methylbutanoate:NADP+ oxidoreductase (isomerizing) | NADP + 2,3-Dihydroxy-isovalerate <-> NADPH + H+ + 2-Oxo-3-hydroxyisovalerate | cytosol | 1.1.1.86 | AMETH_RS23515 and AMETH_RS07540 | -

Genes: AMETH_RS33385, AMETH_RS27005, AMETH_RS23515, AMETH_RS07540, AMETH_RS34330, AMETH_RS07650, AMETH_RS07645, AMETH_RS07560, AMETH_RS11085, AMETH_RS11745, AMETH_RS27600, AMETH_RS27170, AMETH_RS18430, AMETH_RS07500, AMETH_RS32425

Subsystem: Valine, leucine and isoleucine biosynthesis